Luo2022 - iLJ1162-genome-scale metabolic network Shewanella oneidensis MR-1 (matthew169169/aivc): Lipopolysaccharide biosynthesis
Organism: Shewanella oneidensis MR-1
18 reactions and 16 genes.
The model file names no subsystems; reactions are grouped by the subsystem or pathway that their identifiers have in BiGG, VMH, KEGG or MetaCyc, so a group may be only a fragment of its pathway.

- H2O + Phosphoenolpyruvate + D-Arabinose5-phosphate => Phosphate + 3-Deoxy-D-manno-octulosonate8-phosphate in the cytosol. phosphoenolpyruvate D arabinose 5 phosphate C 1 carboxyvinyltransferase phosphate hydrolysing 2 carboxy 2 oxoethyl forming (EC 2.5.1.55), encoded by G_SO_3827.
- H2O + 3-Deoxy-D-manno-octulosonate8-phosphate => Phosphate + KDO in the cytosol. 3-Deoxy-D-manno-octulosonate-8-phosphate 8-phosphohydrolase (EC 3.1.3.45), encoded by G_SO_3957.
- CTP + KDO => PPi + H+ + CMP-KDO in the cytosol. CTP:3-deoxy-D-manno-octulosonate cytidylyltransferase (EC 2.7.7.38), encoded by G_SO_2478 and G_SO_1634.
- CMP-KDO + Lipid IV(A) => CMP + H+ + KDO-lipid IV(A) in the cytosol. CMP 3 deoxy D manno oct 2 ulosonate lipid IVA 3 deoxy D manno oct 2 ulosonate transferase (EC 2.4.99.12), encoded by G_SO_4676.
- CMP-KDO + KDO-lipid IV(A) => CMP + H+ + kdo2-lipid iva in the cytosol. CMP 3 deoxy D manno oct 2 ulosonate KDO lipid IVA 3 deoxy D manno oct 2 ulosonate transferase (EC 2.4.99.13), encoded by G_SO_4676.
- kdo2-lipid iva + Dodecanoyl-ACP => Lauroyl-KDO2-lipid IV(A) + ACP in the cytosol. Endotoxin Synthesis (lauroyl transferase) (EC 2.3.1.-, 2.3.1.241), encoded by G_SO_3746.
- Lauroyl-KDO2-lipid IV(A) + Myristoyl-ACP => kdo2-lipid a + ACP in the cytosol. Endotoxin Synthesis (myristoyl transferase) (EC 2.3.1.-), encoded by G_SO_2088.
- Sedoheptulose7-phosphate => D-Glycero-D-manno-heptose7-phosphate in the cytosol. D glycero beta D manno heptose 7 phosphate aldose ketose isomerase (EC 5.3.1.28), encoded by G_SO_0298.
- ATP + D-Glycero-D-manno-heptose7-phosphate => ADP + H+ + D-Glycero-D-manno-heptose1-7-bisphosphate in the cytosol. ATP D glycero beta D manno heptose 7 phosphate 1 phosphotransferase (EC 2.7.1.167), encoded by G_SO_3745.
- H2O + D-Glycero-D-manno-heptose1-7-bisphosphate => Phosphate + D-Glycero-D-manno-heptose1-phosphate in the cytosol. D glycero beta D manno heptose 1 7 bisphosphate 7 phosphohydrolase (EC 3.1.3.82), encoded by G_SO_2851.
- ATP + D-Glycero-D-manno-heptose1-phosphate => PPi + ADP-D-glycero-D-manno-heptose in the cytosol. ATP D glycero beta D manno heptose 1 phosphate adenylyltransferase (EC 2.7.7.70), encoded by G_SO_3745.
- ADP-D-glycero-D-manno-heptose => ADP-L-glycero-D-manno-heptose in the cytosol. ADP-D-glycero-D-manno-heptose 6-epimerase (EC 5.1.3.20), encoded by unknown gene.
- UDP-N-acetylglucosamine + H+ + HMA => UDP-3-O-(beta-hydroxymyristoyl)-N-acetylglucosamine + ACP in the cytosol. 3 Hydroxytetradecanoly acyl carrier protein UDP N acetyl glucosamine 3 O 3 hydroxytetradecanoyltransferase (EC 2.3.1.129), encoded by G_SO_1641.
- H2O + UDP-3-O-(beta-hydroxymyristoyl)-N-acetylglucosamine => Acetate + UDP-3-O-(beta-hydroxymyristoyl)-D-glucosamine in the cytosol. UDP 3 O 3R 3 hydroxymyristoyl N acetylglucosamine amidohydrolase (EC 3.5.1.108), encoded by G_SO_4214.
- UDP-3-O-(beta-hydroxymyristoyl)-D-glucosamine + HMA => UDP-2,3-bis(3-hydroxytetradecanoyl)glucosamine + ACP in the cytosol. 3R 3 hydroxymyristoyl acyl carrier protein UDP 3 O 3R 3 hydroxymyristoyl alpha D glucosamine N acetyltransferase (EC 2.3.1.191), encoded by G_SO_1639.
- H2O + UDP-2,3-bis(3-hydroxytetradecanoyl)glucosamine => 2 H+ + UMP + Lipid X in the cytosol. UDP 2 3 bis3R 3 hydroxymyristoyl alpha D glucosamine 2 3 bis3R 3 hydroxymyristoyl beta D glucosaminyl 1 phosphate phosphohydrolase (EC 3.6.1.54), encoded by G_SO_1789.
- UDP-2,3-bis(3-hydroxytetradecanoyl)glucosamine + Lipid X => UDP + Lipid A disaccharide in the cytosol. UDP 2 3 bis3 hydroxytetradecanoylglucosamine 2 3 bis 3 hydroxytetradecanoyl alpha D glucosaminyl 1 phosphate 2 3 bis3 hydroxytetradecanoyl glucosaminyltransferase (EC 2.4.1.182), encoded by G_SO_1642.
- ATP + Lipid A disaccharide => ADP + H+ + Lipid IV(A) in the cytosol. ATP 2 3 2 3 tetrakis3 hydroxytetradecanoyl D glucosaminyl beta D 1 6 glucosaminyl alpha phosphate 4 O phosphotransferase (EC 2.7.1.130), encoded by G_SO_2801.

Genes: G_SO_3827, G_SO_3957, G_SO_2478, G_SO_1634, G_SO_1789, G_SO_4214, G_SO_1642, G_SO_2801, G_SO_4676, G_SO_3745, G_SO_0298, G_SO_2851, G_SO_1639, G_SO_1641, G_SO_2088, G_SO_3746